Propanoate metabolism in Bacteroides dorei CL02T12C06
Subsystem of AGORA2 Bacteroides dorei CL02T12C06, a genome-scale metabolic model of Bacteroides dorei CL02T12C06, version 2.01. It holds 12 reactions and 30 genes.

- Acetoacetate + ATP + CoA => Acetoacetyl-CoA + AMP + Diphosphate in the cytosol. Acetoacetyl Coenzyme A:Acetate Coa-Transferase (EC 6.2.1.16), encoded by unknown gene and (HMPREF1064_RS10175 or HMPREF1064_RS12965 or GKD17_RS14460 [WP_007832578.1] or HMPREF1064_RS22410 or HMPREF1064_RS06635 or GKD17_RS01665 [WP_007834944.1] or HMPREF1064_RS12135 or WP_007850024.1 or HMPREF1064_RS13690 or GKD17_RS16245 [WP_007839880.1]). Rhea 16120; KEGG R01357; MetaNetX MNXR95136.
- ATP + H+ + Isobutyrate, 2-Methylpropanoate <=> 2-Methylpropanoyl phosphate + ADP in the cytosol. ATP:branched-chain-fatty-acid 1-phosphotransferase, encoded by GKD17_RS14395 [WP_005841213.1].
- (Z)-but-2-ene-1,2,3-tricarboxylate + H2O <=> (2S,3R)-3-hydroxybutane-1,2,3-tricarboxylate in the cytosol. 2-Methylisocitrate Dehydratase (EC 4.2.1.99), encoded by WP_007845453.1 or HMPREF1064_RS19935. MetaNetX MNXR3548.
- Succinyl-CoA <=> (R)-methylmalonyl-CoA(5-) in the cytosol. Methylmalonyl-CoA mutase (EC 5.4.99.2), encoded by HMPREF1064_RS03955 or scpA [WP_007831094.1]. MetaNetX MNXR3604.
- (R)-methylmalonyl-CoA(5-) <=> (S)-methylmalonyl-CoA(5-) in the cytosol. methylmalonyl-CoA epimerase (EC 5.1.99.1), encoded by HMPREF1064_RS20910 or mce [WP_005847427.1]. MetaNetX MNXR83385.
- (S)-methylmalonyl-CoA(5-) + Pyruvate <=> Oxaloacetate + Propanoyl-CoA in the cytosol. S 2 Methyl 3 oxopropanoyl CoA pyruvate carboxyltransferase, encoded by HMPREF1064_RS08730 or pyrB [WP_007835325.1]. MetaNetX MNXR84576.
- Malonyl-CoA + Pyruvate <=> Acetyl-CoA + Oxaloacetate in the cytosol. Malonyl CoA pyruvate carboxytransferase, encoded by HMPREF1064_RS08730 or pyrB [WP_007835325.1]. MetaNetX MNXR14578.
- choloyl-CoA(4-) + Propanoyl-CoA <=> 3alpha,7alpha,12alpha-trihydroxy-24-oxo-5beta-cholestan-26-oyl-CoA(4-) + CoA in the cytosol. Propanoyl-CoA:acetyl-CoA C-acyltransferase, encoded by HMPREF1064_RS23480 or HMPREF1064_RS12615 or HMPREF1064_RS12420.
- phosphate + Propanoyl-CoA => CoA + Propanoyl phosphate in the cytosol. Phosphate acetyltransferase (EC 2.3.1.8), encoded by HMPREF1064_RS05440 or pta [WP_007833044.1]. MetaNetX MNXR4501.
- ADP + Propanoyl phosphate <=> ATP + Propionate in the cytosol. Propionate kinase (EC 2.7.2.1), encoded by HMPREF1064_RS05435 or GKD17_RS18765 [WP_007833042.1]. MetaNetX MNXR4375.
- CoA + 3-oxopropanoate + NADP+ <=> H+ + Malonyl-CoA + NADPH in the cytosol. 3-Oxopropanoate:NADP+ oxidoreductase (decarboxylating, CoA-acetylating), encoded by HMPREF1064_RS14770 or WP_007845942.1. MetaNetX MNXR8994.
- 2-Oxobutanoate + CoA => Formate + Propanoyl-CoA in the cytosol. 2-Oxobutanoate formate lyase (EC 2.3.1.54), encoded by HMPREF1064_RS22950 or HMPREF1064_RS18965. MetaNetX MNXR3938.

Genes: HMPREF1064_RS10175, HMPREF1064_RS12965, GKD17_RS14460, HMPREF1064_RS22410, HMPREF1064_RS06635, GKD17_RS01665, HMPREF1064_RS12135, WP_007850024.1, HMPREF1064_RS13690, GKD17_RS16245, GKD17_RS14395, HMPREF1064_RS08730, pyrB, WP_007845453.1, HMPREF1064_RS19935, HMPREF1064_RS20910, mce, HMPREF1064_RS03955, scpA, HMPREF1064_RS14770, WP_007845942.1, HMPREF1064_RS22950, HMPREF1064_RS18965, HMPREF1064_RS05435, GKD17_RS18765, HMPREF1064_RS23480, HMPREF1064_RS12615, HMPREF1064_RS12420, HMPREF1064_RS05440, pta